KBase model GCF_000279145.1: Transport, Inner Membrane
Organism: Melioribacter roseus P3M-2
19 reactions and 9 genes.
The model file names no subsystems; reactions are grouped by the subsystem or pathway that their identifiers have in BiGG, VMH, KEGG or MetaCyc, so a group may be only a fragment of its pathway.

reaction | equation | compartment | EC | gene rule | PMID
Cob(1)alamin transport via ABC system | H2O [cytosol] + ATP [cytosol] + Cbl [extracellular space] -> ADP [cytosol] + Phosphate [cytosol] + H+ [cytosol] + Cbl [cytosol] | several | 3.6.3.33 | MROS_RS02385 and MROS_RS02415 and MROS_RS00680 | -
D-glucosamine transport via PEP:Pyr PTS | Phosphoenolpyruvate [cytosol] + GLUM [extracellular space] <-> Pyruvate [cytosol] + D-Glucosamine phosphate [cytosol] | several | - | MROS_RS13250 | -
D-fructose transport via PEP:Pyr PTS | Phosphoenolpyruvate [cytosol] + D-Fructose [extracellular space] <-> Pyruvate [cytosol] + D-fructose-1-phosphate [cytosol] | several | - | MROS_RS13250 | -
mannitol transport via PEP:Pyr PTS | Phosphoenolpyruvate [cytosol] + D-Mannitol [extracellular space] <-> Pyruvate [cytosol] + D-mannitol-1-phosphate [cytosol] | several | - | MROS_RS13250 | -
maltose transport via PEP:Pyr PTS | Phosphoenolpyruvate [cytosol] + Maltose [extracellular space] <-> Pyruvate [cytosol] + maltose-6-phosphate [cytosol] | several | - | MROS_RS13250 | -
sucrose transport via PEP:Pyr PTS | Phosphoenolpyruvate [cytosol] + Sucrose [extracellular space] <-> Pyruvate [cytosol] + 6-Phosphosucrose [cytosol] | several | - | MROS_RS13250 | -
Galactitol transport via PEP:Pyr PTS | Phosphoenolpyruvate [cytosol] + Dulcose [extracellular space] <-> Pyruvate [cytosol] + Galactitol 1-phosphate [cytosol] | several | - | MROS_RS13250 | -
N-Acetyl-D-glucosamine transport via PEP:Pyr PTS | Phosphoenolpyruvate [cytosol] + N-Acetyl-D-glucosamine [extracellular space] <-> Pyruvate [cytosol] + N-Acetyl-D-glucosamine 6-phosphate [cytosol] | several | - | MROS_RS13250 | -
arbutin transport via PEP:Pyr PTS | Phosphoenolpyruvate [cytosol] + Ursin [extracellular space] <-> Pyruvate [cytosol] + Arbutin-6P [cytosol] | several | - | MROS_RS13250 | -
D-sorbitol transport via PEP:Pyr PTS | Phosphoenolpyruvate [cytosol] + Sorbitol [extracellular space] <-> Pyruvate [cytosol] + Sorbitol 6-phosphate [cytosol] | several | - | MROS_RS13250 | -
D-mannose transport via PEP:Pyr PTS | Phosphoenolpyruvate [cytosol] + D-Mannose [extracellular space] <-> Pyruvate [cytosol] + D-mannose-6-phosphate [cytosol] | several | - | MROS_RS13250 | -
D-glucose transport via PEP:Pyr PTS | D-Glucose [extracellular space] + Phosphoenolpyruvate [cytosol] <-> Pyruvate [cytosol] + D-glucose-6-phosphate [cytosol] | several | - | MROS_RS13250 | -
trehalose transport via PEP:Pyr PTS | Phosphoenolpyruvate [cytosol] + TRHL [extracellular space] <-> Pyruvate [cytosol] + Trehalose 6-phosphate [cytosol] | several | - | MROS_RS13250 | -
Na+/glutamate symport | L-Glutamate [extracellular space] + Na+ [extracellular space] <-> L-Glutamate [cytosol] + Na+ [cytosol] | several | - | MROS_RS02940 | -
D-xylose transport in via proton symport | H+ [extracellular space] + Xylose [extracellular space] <-> H+ [cytosol] + Xylose [cytosol] | several | - | MROS_RS10715 and MROS_RS00600 | -
D-glucuronate transport via proton symport, reversible | H+ [extracellular space] + Glucuronate [extracellular space] <-> H+ [cytosol] + Glucuronate [cytosol] | several | 2.A.1.14.- | MROS_RS11970 | -
D-galacturonate transport via proton symport, reversible | H+ [extracellular space] + D-Galacturonate [extracellular space] <-> H+ [cytosol] + D-Galacturonate [cytosol] | several | 2.A.1.14.- | MROS_RS11970 | -
L-rhamnose transport via proton symport | H+ [extracellular space] + L-Rhamnose [extracellular space] <-> H+ [cytosol] + L-Rhamnose [cytosol] | several | - | MROS_RS00395 | -
manganese transport in via proton symport | Mn2+ [extracellular space] + H+ [extracellular space] -> Mn2+ [cytosol] + H+ [cytosol] | several | 2.A.55.-.- | - | -

Genes: MROS_RS02385, MROS_RS02415, MROS_RS00680, MROS_RS13250, MROS_RS02940, MROS_RS10715, MROS_RS00600, MROS_RS11970, MROS_RS00395